One subsystem of Path2Models BMID000000140362, a genome-scale metabolic model of Rhodococcus sp. (strain RHA1): 1 reaction and 7 genes.
The model assigns no subsystems; reactions are grouped by the KEGG pathway of their KEGG reaction, so a group may be only a fragment of its pathway. Arrows are two-way because the pipeline did not curate directions.

- H(+) + malonyl-CoA(5-) + ADP + phosphate <-> acetyl-CoA(4-) + ATP + bicarbonate in the intracellular. Acetyl-CoA:carbon-dioxide ligase (ADP-forming) (EC 6.4.1.2), encoded by RHA1_ro02935 or RHA1_ro05011 or RHA1_ro10399 or RHA1_ro03742 or RHA1_ro06096 or RHA1_ro06282 or RHA1_ro08921. KEGG R00742.

Subsystem: Tetracycline biosynthesis